Glycine, serine and threonine metabolism in Alistipes ihumii (metagenomic species pangenome msp_0287)
Subsystem of Gut microbiome atlas model msp_0287, a genome-scale metabolic model of Alistipes ihumii (metagenomic species pangenome msp_0287). It holds 21 reactions.
The model file names no subsystems; reactions are grouped by the subsystem or pathway that their identifiers have in BiGG, VMH, KEGG or MetaCyc, so a group may be only a fragment of its pathway.

1. D-serine ammonia-lyase, EC 4.3.1.18
   D-Serine → NH3 + Pyruvate  (cytosol)

2. Succinyl-CoA:glycine C-succinyl-transferase(decarboxylating), EC 2.3.1.29, 2.3.1.37
   CoA + L-2-Amino-acetoacetate → Acetyl-CoA + Glycine  (cytosol)

3. S-Adenosyl-L-methionine:glycine methyltransferase, EC 2.1.1.20, 2.1.1.156
   S-Adenosyl-L-methionine + Glycine → S-Adenosyl-homocysteine + H+ + Sarcosine  (cytosol)

4. L-Serine:glyoxylate aminotransferase, EC 2.6.1.45
   Glyoxalate + L-Serine ⇌ Glycine + Hydroxypyruvate  (cytosol)

5. 5,10-Methylenetetrahydrofolate:glycine hydroxymethyltransferase, EC 2.1.2.1
   H2O + Glycine + 5-10-Methylenetetrahydrofolate ⇌ L-Serine + Tetrahydrofolate  (cytosol)

6. L-serine ammonia-lyase, EC 4.2.1.13, 4.3.1.15, 4.3.1.17, 4.3.1.19
   L-Serine → NH3 + Pyruvate  (cytosol)

7. L-Serine hydro-lyase (adding indoleglycerol-phosphate), EC 4.2.1.20
   L-Serine + Indoleglycerol phosphate → H2O + L-Tryptophan + Glyceraldehyde3-phosphate  (cytosol)

8. CDPdiacylglycerol:L-serine 3-O-phosphatidyltransferase, EC 2.7.8.8
   L-Serine + CDP-diacylglycerol → CMP + H+ + ps_BS  (cytosol)

9. S-aminomethyldihydrolipoylprotein:(6S)-tetrahydrofolate, EC 2.1.2.10
   Tetrahydrofolate + S-Aminomethyldihydrolipoylprotein ⇌ NH3 + 5-10-Methylenetetrahydrofolate + Dihydrolipolprotein  (cytosol)

10. dihydrolipoylprotein:NAD+ oxidoreductase, EC 1.8.1.4
   NAD + Dihydrolipolprotein ⇌ NADH + H+ + Lipoylprotein  (cytosol)

11. glycine:lipoylprotein oxidoreductase (decarboxylating and, EC 1.4.4.2
   Glycine + H+ + Lipoylprotein → CO2 + S-Aminomethyldihydrolipoylprotein  (cytosol)

12. ATP:L-aspartate 4-phosphotransferase, EC 2.7.2.4
   ATP + L-Aspartate + H+ ⇌ ADP + 4-Phospho-L-aspartate  (cytosol)

13. L-Aspartate-4-semialdehyde:NADP+ oxidoreductase (phosphorylating), EC 1.2.1.11
   NADP + Phosphate + L-Aspartate4-semialdehyde ⇌ NADPH + 4-Phospho-L-aspartate  (cytosol)

14. L-O-Phosphoserine phosphohydrolase, EC 3.1.3.3
   H2O + phosphoserine → Phosphate + L-Serine + H+  (cytosol)

15. L-Threonine:NAD+ oxidoreductase, EC 1.1.1.103
   NADH + H+ + L-2-Amino-acetoacetate → NAD + L-Threonine  (cytosol)

16. O-Phospho-L-homoserine phospho-lyase (adding water), EC 4.2.3.1, 4.2.99.2
   H2O + O-Phospho-L-homoserine → Phosphate + H+ + L-Threonine  (cytosol)

17. L-Homoserine:NAD+ oxidoreductase, EC 1.1.1.3
   NADH + H+ + L-Aspartate4-semialdehyde → NAD + L-Homoserine  (cytosol)

18. L-Homoserine:NADP+ oxidoreductase, EC 1.1.1.3
   NADPH + H+ + L-Aspartate4-semialdehyde → NADP + L-Homoserine  (cytosol)

19. 3-Phosphoserine:2-oxoglutarate aminotransferase, EC 2.6.1.52
   2-Oxoglutarate + phosphoserine ⇌ L-Glutamate + 3-Phosphonooxypyruvate  (cytosol)

20. 3-Phospho-D-glycerate:NAD+ 2-oxidoreductase, EC 1.1.1.95
   NADH + H+ + 3-Phosphonooxypyruvate → NAD + 3-Phosphoglycerate  (cytosol)

21. L-2,4-diaminobutanoate carboxy-lyase, EC 4.1.1.86
   H+ + L-2,4-Diaminobutyrate → CO2 + 1,3-Propanediamine  (cytosol)